# Cardiolipin Biosynthesis CL(i-13:0/i-19:0/i-16:0/a-15:0) (SMP0059361, PW060300)

Organism: Homo sapiens
Category: Disease

## Description
Cardiolipin (CL) is an important component of the inner mitochondrial membrane where it constitutes about 20% of the total lipid composition. It is essential for the optimal function of numerous enzymes that are involved in mitochondrial energy metabolism. (Wikipedia) Cardiolipin biosynthesis occurs mainly in the mitochondria, but there also exists an alternative synthesis route for CDP-diacylglycerol that takes place in the endoplasmic reticulum. This second route may supplement this pathway. All membrane-localized enzymes are coloured dark green in the image. First, dihydroxyacetone phosphate (or glycerone phosphate) from glycolysis is used by the cytosolic enzyme glycerol-3-phosphate dehydrogenase [NAD(+)] to synthesize sn-glycerol 3-phosphate. Second, the mitochondrial outer membrane enzyme glycerol-3-phosphate acyltransferase esterifies an acyl-group to the sn-1 position of sn-glycerol 3-phosphate to form 1-acyl-sn-glycerol 3-phosphate (lysophosphatidic acid or LPA). Third, the enzyme 1-acyl-sn-glycerol-3-phosphate acyltransferase converts LPA into phosphatidic acid (PA or 1,2-diacyl-sn-glycerol 3-phosphate) by esterifying an acyl-group to the sn-2 position of the glycerol backbone. PA is then transferred to the inner mitochondrial membrane to continue cardiolipin synthesis. Fourth, magnesium-dependent phosphatidate cytidylyltransferase catalyzes the conversion of PA into CDP-diacylglycerol. Fifth, CDP-diacylglycerol--glycerol-3-phosphate 3-phosphatidyltransferase synthesizes phosphatidylglycerophosphate (PGP). Sixth, phosphatidylglycerophosphatase and protein-tyrosine phosphatase dephosphorylates PGP to form phosphatidylglycerol (PG). Last, cardiolipin synthase catalyzes the synthesis of cardiolipin by transferring a phosphatidyl group from a second CDP-diacylglycerol to PG. It requires a divalent metal cation cofactor. Newly synthesized cardiolipins undergo remodeling, a process carried out by the enzyme tafazzin. A mutated tafazzin gene disrupts this post-synthetic remodeling and causes Barth syndrome (BTHS), an X-linked human disease (PMID: 16973164). BTHS patients seem to lack acyl specificity and consequently, many potential cardiolipin species can exist (PMID: 16226238).

## Proteins
Phosphatidate cytidylyltransferase 2 (CDS2, O95674); Cardiolipin synthase (CRLS1, Q9UJA2); CDP-diacylglycerol--glycerol-3-phosphate 3-phosphatidyltransferase, mitochondrial (PGS1, Q32NB8); Glycerol-3-phosphate acyltransferase 1, mitochondrial (GPAM, Q9HCL2); Glycerol-3-phosphate dehydrogenase [NAD(+)], cytoplasmic (GPD1, P21695); Phosphatidylglycerophosphatase and protein-tyrosine phosphatase 1 (PTPMT1, Q8WUK0); 1-acyl-sn-glycerol-3-phosphate acyltransferase epsilon (AGPAT5, Q9NUQ2)

## Metabolites
CDP-DG(i-13:0/i-19:0); CDP-DG(i-16:0/a-15:0); CL(i-13:0/i-19:0/i-16:0/a-15:0); Coenzyme A; Cytidine monophosphate; Cytidine triphosphate; Dihydroxyacetone phosphate; Glycerol 3-phosphate; Hydrogen Ion; Isononadecanoyl-CoA; Isotridecanoyl-CoA; LPA(i-13:0/0:0); NAD; NADH; PA(i-13:0/i-19:0); PG(i-13:0/i-19:0); PGP(i-13:0/i-19:0); Phosphate; Pyrophosphate; Water

## Reactions and transport
1. NADH + Dihydroxyacetone phosphate + Hydrogen Ion => NAD + Glycerol 3-phosphate; enzyme: Glycerol-3-phosphate dehydrogenase [NAD(+)], cytoplasmic (GPD1)
2. Isotridecanoyl-CoA + Glycerol 3-phosphate => Coenzyme A + LPA(i-13:0/0:0); enzyme: Glycerol-3-phosphate acyltransferase 1, mitochondrial (GPAM)
3. LPA(i-13:0/0:0) + Isononadecanoyl-CoA => Coenzyme A + PA(i-13:0/i-19:0); enzyme: 1-acyl-sn-glycerol-3-phosphate acyltransferase epsilon (AGPAT5)
4. Cytidine triphosphate + PA(i-13:0/i-19:0) => CDP-DG(i-13:0/i-19:0) + Pyrophosphate; enzyme: Phosphatidate cytidylyltransferase 2 (CDS2); EC 2.7.7.41
5. CDP-DG(i-13:0/i-19:0) + Glycerol 3-phosphate => PGP(i-13:0/i-19:0) + Cytidine monophosphate; enzyme: CDP-diacylglycerol--glycerol-3-phosphate 3-phosphatidyltransferase, mitochondrial (PGS1); EC 2.7.8.5
6. PGP(i-13:0/i-19:0) + Water => PG(i-13:0/i-19:0) + Phosphate; enzyme: Phosphatidylglycerophosphatase and protein-tyrosine phosphatase 1 (PTPMT1)
7. PG(i-13:0/i-19:0) + CDP-DG(i-16:0/a-15:0) => Cytidine monophosphate + CL(i-13:0/i-19:0/i-16:0/a-15:0); enzyme: Cardiolipin synthase (CRLS1)

## Linked pathways
Glycolysis via Dihydroxyacetone phosphate

## References
PMID 16678169, PMID 21173190, PMID 22409430, PMID 18238778, PMID 16460752, PMID 24549054, PMID 7772607, PMID 14702039, PMID 17974005